A KEGG organism pathway
Organism: Bacillus anthracis Vollum (Prokaryotes > Bacteria > Bacilli > Bacillus)
The steps and any description are KEGG's general ones. This genome's genes are matched to them by orthology.

Interactions and regulation (reference wiring, genes placed by orthology)
- Key: -> activation, -| inhibition, => induced expression, =| repressed expression, --- binding, -+- dissociation, ..> indirect effect, -/- lost interaction, ... state change.
- Vancomycin is linked to DJ46_687 [vanSC] (relation type not given)
- DJ46_687 [vanSC] -> DJ46_3946 [vanRB] (phosphorylation)
- DJ46_3946 [vanRB] => DJ46_3422 [vanY] group (DJ46_3422 [vanY], DJ46_3761 [vanY], DJ46_1308 [vanY], DJ46_873 [vanY])

Genes
- DJ46_687: his Kinase A domain protein [K18350; EC 2.7.13.3]
- DJ46_3946: hypothetical protein [K18344]
- DJ46_1393: D-alanine--D-alanine ligase family protein [K01921; EC 6.3.2.4]
- DJ46_4650: D-ala D-ala ligase family protein [K01921; EC 6.3.2.4]
- alr (DJ46_4658): alanine racemase [K01775; EC 5.1.1.1]
- alr (DJ46_882): alanine racemase [K01775; EC 5.1.1.1]
- murF (DJ46_4652): UDP-N-acetylmuramoyl-tripeptide--D-alanyl-D-alanine ligase family protein [K01929; EC 6.3.2.10]
- DJ46_982: mur ligase family, catalytic domain protein [K01929; EC 6.3.2.10]
- mraY (DJ46_2752): phospho-N-acetylmuramoyl-pentapeptide-transferase [K01000; EC 2.7.8.13]
- murG (DJ46_3159): undecaprenyldiphospho-muramoylpentapeptide beta-N-acetylglucosaminyltransferase [K02563; EC 2.4.1.227]
- murG (DJ46_2749): undecaprenyldiphospho-muramoylpentapeptide beta-N-acetylglucosaminyltransferase [K02563; EC 2.4.1.227]
- DJ46_3422: D-alanyl-D-alanine carboxypeptidase family protein [K07260; EC 3.4.17.14]
- DJ46_3761: D-alanyl-D-alanine carboxypeptidase family protein [K07260; EC 3.4.17.14]
- DJ46_1308: D-alanyl-D-alanine carboxypeptidase family protein [K07260; EC 3.4.17.14]
- DJ46_873: D-alanyl-D-alanine carboxypeptidase family protein [K07260; EC 3.4.17.14]

The pathway described above: Vancomycin resistance - Bacillus anthracis Vollum
KEGG pathway banv01502
Class: Human Diseases > Drug resistance: antimicrobial
